Cardiolipin Biosynthesis CL(i-14:0/i-13:0/a-15:0/i-21:0)[rac] (SMP0558546)

Organism: Bos taurus
Category: Metabolite Pathway / Metabolic
Propagated by homology from SMP0383775

Reactions among these elements:
1. Dihydroxyacetone phosphate + NADH => Glycerol 3-phosphate + NAD; catalyst: Glycerol-3-phosphate dehydrogenase [NAD(+)], cytoplasmic (GPD1)
2. Isotetradecanoyl-CoA + Glycerol 3-phosphate => Coenzyme A + LysoPA(i-14:0/0:0); catalyst: Glycerol-3-phosphate acyltransferase
3. LysoPA(i-14:0/0:0) + Isotridecanoyl-CoA => PA(i-14:0/i-13:0) + Coenzyme A; catalyst: 1-Acyl-sn-glycerol-3-phosphate acyltransferase epsilon
4. Cytidine triphosphate + PA(i-14:0/i-13:0) => Pyrophosphate + CDP-DG(i-14:0/i-13:0); catalyst: Phosphatidate cytidylyltransferase 2
5. CDP-DG(i-14:0/i-13:0) + Glycerol 3-phosphate => PGP(i-14:0/i-13:0) + Cytidine monophosphate; catalyst: CDP-diacylglycerol--glycerol-3-phosphate 3-phosphatidyltransferase, mitochondrial

Proteins:
Glycerol-3-phosphate dehydrogenase [NAD(+)], cytoplasmic (GPD1, Q5EA88); Glycerol-3-phosphate dehydrogenase [NAD(+)], cytoplasmic (GPD1, Q2HJE6); Phosphatidate cytidylyltransferase 2 (CDS2, A0JNC1); CDP-diacylglycerol--glycerol-3-phosphate 3-phosphatidyltransferase, mitochondrial (PGS1, Q2KJ28); Glycerol-3-phosphate acyltransferase; 1-Acyl-sn-glycerol-3-phosphate acyltransferase epsilon; Phosphatidylglycerophosphatase and protein-tyrosine phosphatase 1; Cardiolipin synthase

Genes in the diagram:
GPAM, AGPAT4, PTPMT1, CRLS1

Metabolites:
CDP-DG(a-15:0/i-21:0); CDP-DG(i-14:0/i-13:0); Coenzyme A; Cytidine monophosphate; Cytidine triphosphate; Dihydroxyacetone phosphate; Glycerol 3-phosphate; Hydrogen Ion; Isotetradecanoyl-CoA; Isotridecanoyl-CoA; LysoPA(i-14:0/0:0); NAD; NADH; PA(i-14:0/i-13:0); PG(16:0/16:0); PGP(i-14:0/i-13:0); Phosphate; Pyrophosphate; Water

Summary:
Cardiolipin (CL) is an important component of the inner mitochondrial membrane where it constitutes about 20% of the total lipid composition. It is essential for the optimal function of numerous enzymes that are involved in mitochondrial energy metabolism (Wikipedia). Cardiolipin biosynthesis occurs mainly in the mitochondria, but there also exists an alternative synthesis route for CDP-diacylglycerol that takes place in the endoplasmic reticulum. This second route may supplement this pathway. All membrane-localized enzymes are coloured dark green in the image. First, dihydroxyacetone phosphate (or glycerone phosphate) from glycolysis is used by the cytosolic enzyme glycerol-3-phosphate dehydrogenase [NAD(+)] to synthesize sn-glycerol 3-phosphate. Second, the mitochondrial outer membrane enzyme glycerol-3-phosphate acyltransferase esterifies an acyl-group to the sn-1 position of sn-glycerol 3-phosphate to form 1-acyl-sn-glycerol 3-phosphate (lysophosphatidic acid or LPA). Third, the enzyme 1-acyl-sn-glycerol-3-phosphate acyltransferase converts LPA into phosphatidic acid (PA or 1,2-diacyl-sn-glycerol 3-phosphate) by esterifying an acyl-group to the sn-2 position of the glycerol backbone. PA is then transferred to the inner mitochondrial membrane to continue cardiolipin synthesis. Fourth, magnesium-dependent phosphatidate cytidylyltransferase catalyzes the conversion of PA into CDP-diacylglycerol. Fifth, CDP-diacylglycerol--glycerol-3-phosphate 3-phosphatidyltransferase synthesizes phosphatidylglycerophosphate (PGP). Sixth, phosphatidylglycerophosphatase and protein-tyrosine phosphatase dephosphorylates PGP to form phosphatidylglycerol (PG). Last, cardiolipin synthase catalyzes the synthesis of cardiolipin by transferring a phosphatidyl group from a second CDP-diacylglycerol to PG. It requires a divalent metal cation cofactor.

References:
PMID 16305752, PMID 16276094, PMID 19393038